A KEGG organism pathway
Organism: Brucella melitensis bv. 1 16M (Prokaryotes > Bacteria > Alphaproteobacteria > Brucella) (part 2 of 2)
Derived from the reference map by orthology, which does not show that the pathway is active here.

Further reactions
  Acetyl-CoA <=> Malonyl-CoA. ATP + Acetyl-CoA + HCO3- <=> ADP + Orthophosphate + Malonyl-CoA (R00742, EC 6.4.1.2). Catalysed by acetyl-CoA carboxylase, biotin carboxylase subunit: accC (DK63_351); acetyl-CoA carboxylase carboxyl transferase subunit alpha: accA (DK63_1393); acetyl-CoA carboxylase carboxyl transferase subunit beta: accD (DK63_1471); acetyl-CoA carboxylase biotin carboxyl carrier protein: accB (DK63_352).
  Acetaldehyde <=> Acetate. Acetaldehyde + NAD+ + H2O <=> Acetate + NADH + H+ (R00710, EC 1.2.1.3). Catalysed by aldehyde dehydrogenase (NAD+): aldA (DK63_2638), DK63_2960, DK63_3000.
  Acetate <=> Acetyl-CoA. ATP + Acetate + CoA <=> AMP + Diphosphate + Acetyl-CoA (R00235, EC 6.2.1.1). Catalysed by acetyl-CoA synthetase: acs (DK63_1193), DK63_2432.
  Acetaldehyde <=> Acetate. Acetaldehyde + NADP+ + H2O <=> Acetate + NADPH + H+ (R00711, EC 1.2.1.-). Catalysed by aldehyde dehydrogenase: acoD (DK63_1738).
  Malonyl-CoA <=> Dodecanoyl-[acyl-carrier protein]. Malonyl-CoA + Acetyl-CoA <=> Dodecanoyl-[acyl-carrier protein] (R11671). Catalysed by 3-oxoacyl-[acyl-carrier protein] reductase: fabG (DK63_2012), DK63_2376, DK63_2729, DK63_2959, DK63_3183; enoyl-[acyl-carrier protein] reductase I: DK63_1532, DK63_1977; [acyl-carrier-protein] S-malonyltransferase: fabD.
  L-Aspartate <=> Oxaloacetate. L-Aspartate + 2-Oxoglutarate <=> Oxaloacetate + L-Glutamate (R00355, EC 2.6.1.1). Catalysed by aspartate aminotransferase: DK63_907.
  Oxaloacetate <=> Phosphoenolpyruvate. ATP + Oxaloacetate <=> ADP + Phosphoenolpyruvate + CO2 (R00341, EC 4.1.1.49). Catalysed by phosphoenolpyruvate carboxykinase (ATP): pckA (DK63_1457).
  Phosphoenolpyruvate + Glycerone <=> Pyruvate + Glycerone phosphate (R01012, EC 2.7.1.121). Catalysed by phosphoenolpyruvate---glycerone phosphotransferase subunit DhaK: DK63_1027, DK63_1029.
  Pyruvate <=> Phosphoenolpyruvate. ATP + Pyruvate <=> ADP + Phosphoenolpyruvate (R00200, EC 2.7.1.40). Catalysed by pyruvate kinase: pyk (DK63_1141).
  Pyruvate <=> Acetyl-CoA. Pyruvate + CoA + NAD+ <=> Acetyl-CoA + CO2 + NADH + H+ (R00209, EC 1.2.1.104). Catalysed by pyruvate dehydrogenase E1 component subunit alpha: pdhA (DK63_566); pyruvate dehydrogenase E1 component subunit beta: DK63_565; dihydrolipoyl dehydrogenase: lpdA, lpdV; pyruvate dehydrogenase E2 component (dihydrolipoyllysine-residue acetyltransferase): DK63_3186, DK63_564.
  4-Coumarate <=> 4-Hydroxystyrene. 4-Coumarate <=> 4-Hydroxystyrene + CO2 (R02952, EC 4.1.1.102). Catalysed by flavin prenyltransferase: DK63_2300.
  L-Tyrosine <=> 3-(4-Hydroxyphenyl)pyruvate. L-Tyrosine + 2-Oxoglutarate <=> 3-(4-Hydroxyphenyl)pyruvate + L-Glutamate (R00734, EC 2.6.1.1, 2.6.1.9). Catalysed by aspartate aminotransferase: DK63_907; histidinol-phosphate aminotransferase: hisC, DK63_95, DK63_96.
  Dimethylallyl diphosphate <=> tRNA containing 6-isopentenyladenosine. Dimethylallyl diphosphate + tRNA adenine <=> Diphosphate + tRNA containing 6-isopentenyladenosine (R01122, EC 2.5.1.75). Catalysed by tRNA dimethylallyltransferase: miaA (DK63_809).
  Dimethylallyl diphosphate <=> 1-Hydroxy-2-methyl-2-butenyl 4-diphosphate. Dimethylallyl diphosphate + 2 Oxidized ferredoxin + H2O <=> 1-Hydroxy-2-methyl-2-butenyl 4-diphosphate + 2 Reduced ferredoxin + 2 H+ (R08210, EC 1.17.7.4). Catalysed by 4-hydroxy-3-methylbut-2-en-1-yl diphosphate reductase: ispH.
  Menaquinone <=> Menaquinol. Menaquinone + H+ + NADH <=> Menaquinol + NAD+ (R02964, EC 1.6.5.2). Catalysed by NAD(P)H dehydrogenase (quinone): wrbA (DK63_485).
  Isochorismate <=> (2S,3S)-2,3-Dihydro-2,3-dihydroxybenzoate. Isochorismate + H2O <=> (2S,3S)-2,3-Dihydro-2,3-dihydroxybenzoate + Pyruvate (R03037, EC 3.3.2.1). Catalysed by bifunctional isochorismate lyase / aryl carrier protein: entB (DK63_3166).
  (2S,3S)-2,3-Dihydro-2,3-dihydroxybenzoate <=> 2,3-Dihydroxybenzoate. (2S,3S)-2,3-Dihydro-2,3-dihydroxybenzoate + NAD+ <=> 2,3-Dihydroxybenzoate + NADH + H+ (R01505, EC 1.3.1.28). Catalysed by 2,3-dihydro-2,3-dihydroxybenzoate dehydrogenase: DK63_3165.
  2,3-Dihydroxybenzoate <=> Enterochelin. 6 ATP + 3 2,3-Dihydroxybenzoate + 3 L-Serine <=> Enterochelin + 6 AMP + 6 Diphosphate (R07644, EC 6.3.2.14). Catalysed by bifunctional isochorismate lyase / aryl carrier protein: entB; enterobactin synthetase component D / holo-[acyl-carrier protein] synthase: DK63_3163; 2,3-dihydroxybenzoate---[aryl-carrier protein] ligase: DK63_3167; L-serine---[L-seryl-carrier protein] ligase: DK63_3169.
  Phylloquinol <=> Phylloquinone. Phylloquinone + NADH + H+ <=> Phylloquinol + NAD+ (R03816, EC 1.6.5.2). Catalysed by NAD(P)H dehydrogenase (quinone): wrbA.
  2-Oxoglutarate <=> Succinyl-CoA. 2-Oxoglutarate + CoA + NAD+ <=> Succinyl-CoA + CO2 + NADH + H+ (R08549, EC 1.2.1.105). Catalysed by 2-oxoglutarate dehydrogenase E1 component: sucA (DK63_1295); dihydrolipoyl dehydrogenase: lpdA, lpdV; 2-oxoglutarate dehydrogenase E2 component (dihydrolipoamide succinyltransferase): sucB (DK63_1294).
  L-Glutamate <=> 2-Oxoglutarate. 2 L-Glutamate + NADP+ <=> L-Glutamine + 2-Oxoglutarate + NADPH + H+ (R00114, EC 1.4.1.13). Catalysed by glutamate synthase (NADPH) large chain: DK63_3203; glutamate synthase (NADPH) small chain: DK63_2080.
  L-Glutamate <=> L-Glutamyl 5-phosphate. ATP + L-Glutamate <=> ADP + L-Glutamyl 5-phosphate (R00239, EC 2.7.2.11). Catalysed by glutamate 5-kinase: proB (DK63_1223).
  L-Glutamate <=> N-Acetyl-L-glutamate. Acetyl-CoA + L-Glutamate <=> CoA + N-Acetyl-L-glutamate (R00259, EC 2.3.1.1). Catalysed by glutamate N-acetyltransferase / amino-acid N-acetyltransferase: argJ (DK63_1310).
  N-Acetyl-L-glutamate <=> N-Acetyl-L-glutamate 5-phosphate. ATP + N-Acetyl-L-glutamate <=> ADP + N-Acetyl-L-glutamate 5-phosphate (R02649, EC 2.7.2.8). Catalysed by acetylglutamate kinase: argB (DK63_2969).
  Uroporphyrinogen I <=> Coproporphyrinogen I. Uroporphyrinogen I <=> Coproporphyrinogen I + 4 CO2 (R04972, EC 4.1.1.37). Catalysed by uroporphyrinogen decarboxylase: hemE.
  Heme <=> Heme O. Heme + H2O + trans,trans-Farnesyl diphosphate <=> Heme O + Diphosphate (R07411, EC 2.5.1.141). Catalysed by heme o synthase: cyoE (DK63_2022).
  Heme O <=> Heme A. Heme O + H2O + 2 Acceptor <=> Heme A + 2 Reduced acceptor (R07412, EC 1.17.99.9). Catalysed by heme a synthase: DK63_239.
  3-Phospho-D-glycerate <=> 3-Phospho-D-glyceroyl phosphate. ATP + 3-Phospho-D-glycerate <=> ADP + 3-Phospho-D-glyceroyl phosphate (R01512, EC 2.7.2.3). Catalysed by phosphoglycerate kinase: DK63_1124.
  3-Phospho-D-glycerate <=> 3-Phosphonooxypyruvate. 3-Phospho-D-glycerate + NAD+ <=> 3-Phosphonooxypyruvate + NADH + H+ (R01513, EC 1.1.1.95). Catalysed by D-3-phosphoglycerate dehydrogenase / 2-oxoglutarate reductase: serA (DK63_1085), DK63_2435.
  L-Serine <=> Pyruvate. L-Serine <=> Pyruvate + Ammonia (R00220, EC 4.3.1.17, 4.3.1.19). Catalysed by L-serine dehydratase: DK63_609; threonine dehydratase: ilvA (DK63_487).
  L-Serine <=> O-Phospho-L-serine. O-Phospho-L-serine + H2O <=> L-Serine + Orthophosphate (R00582, EC 3.1.3.3). Catalysed by phosphoserine phosphatase: serB (DK63_810).
  O-Phospho-L-serine <=> 3-Phosphonooxypyruvate. O-Phospho-L-serine + 2-Oxoglutarate <=> 3-Phosphonooxypyruvate + L-Glutamate (R04173, EC 2.6.1.52). Catalysed by phosphoserine aminotransferase: DK63_1086.
  L-Cystathionine <=> L-Homocysteine. L-Cystathionine + H2O <=> L-Homocysteine + Ammonia + Pyruvate (R01286, EC 4.4.1.13). Catalysed by cysteine-S-conjugate beta-lyase: metC (DK63_196).
  L-Homocysteine <=> L-Methionine. 5-Methyltetrahydrofolate + L-Homocysteine <=> Tetrahydrofolate + L-Methionine (R00946, EC 2.1.1.13). Catalysed by 5-methyltetrahydrofolate--homocysteine methyltransferase: metH (DK63_1726).
  2-(2'-Methylthio)ethylmalic acid <=> 3-(2'-Methylthio)ethylmalic acid (R08620, EC 4.2.1.170). Catalysed by 3-isopropylmalate/(R)-2-methylmalate dehydratase large subunit: leuC.
  D-Glycerate <=> 2-Phospho-D-glycerate. D-Glycerate + ATP <=> 2-Phospho-D-glycerate + ADP (R08572, EC 2.7.1.165). Catalysed by glycerate 2-kinase: DK63_1922.
  2-Phospho-D-glycerate <=> Phosphoenolpyruvate. 2-Phospho-D-glycerate <=> Phosphoenolpyruvate + H2O (R00658, EC 4.2.1.11). Catalysed by enolase 1/2/3: eno (DK63_569).
  2-Phospho-D-glycerate <=> 3-Phospho-D-glycerate (R01518, EC 5.4.2.11). Catalysed by 2,3-bisphosphoglycerate-dependent phosphoglycerate mutase: gpm1 (DK63_2993).
  Ammonia <=> L-Glutamine. L-Glutamine + H2O <=> L-Glutamate + Ammonia (R00256, EC 3.5.1.2, 6.3.5.5). Catalysed by glutaminase: glsA1 (DK63_2342); carbamoyl-phosphate synthase large subunit: carB; carbamoyl-phosphate synthase small subunit: carA; phosphoribosylformylglycinamidine synthase subunit PurQ / glutaminase: purQ (DK63_290).
  L-Proline <=> (S)-1-Pyrroline-5-carboxylate. L-Proline + NAD+ <=> (S)-1-Pyrroline-5-carboxylate + NADH + H+ (R01248, EC 1.5.1.2). Catalysed by pyrroline-5-carboxylate reductase: proC (DK63_2734).
  L-Proline <=> (S)-1-Pyrroline-5-carboxylate. L-Proline + NADP+ <=> (S)-1-Pyrroline-5-carboxylate + NADPH + H+ (R01251, EC 1.5.1.2). Catalysed by pyrroline-5-carboxylate reductase: proC.
  L-Proline <=> (S)-1-Pyrroline-5-carboxylate. L-Proline + Quinone <=> (S)-1-Pyrroline-5-carboxylate + Hydroquinone (R01253, EC 1.5.5.2). Catalysed by RHH-type transcriptional regulator, proline utilization regulon repressor / proline dehydrogenase / delta 1-pyrroline-5-carboxylate dehydrogenase: DK63_2683.
  Links D-Glyceraldehyde and D-Glycerate. D-Glyceraldehyde + NAD+ + H2O <=> D-Glycerate + NADH + H+ (R01752, EC 1.2.1.3). Catalysed by aldehyde dehydrogenase (NAD+): aldA, DK63_2960, DK63_3000.
  CDP-diacylglycerol <=> Phosphatidylserine. CDP-diacylglycerol + L-Serine <=> CMP + Phosphatidylserine (R01800, EC 2.7.8.8). Catalysed by CDP-diacylglycerol---serine O-phosphatidyltransferase: pssA (DK63_2000).
  Phosphatidylserine <=> Phosphatidylethanolamine. Phosphatidylserine <=> Phosphatidylethanolamine + CO2 (R02055, EC 4.1.1.65). Catalysed by phosphatidylserine decarboxylase: DK63_1999.
  Phosphatidate <=> CDP-diacylglycerol. CTP + Phosphatidate <=> Diphosphate + CDP-diacylglycerol (R01799, EC 2.7.7.41). Catalysed by phosphatidate cytidylyltransferase: DK63_592.
  CDP-diacylglycerol <=> Phosphatidylcholine. CDP-diacylglycerol + Choline <=> CMP + Phosphatidylcholine (R05794, EC 2.7.8.24). Catalysed by phosphatidylcholine synthase: pcs (DK63_2546).
  Phosphatidate <=> 1-Acyl-sn-glycerol 3-phosphate. Phosphatidate + CoA <=> 1-Acyl-sn-glycerol 3-phosphate + Acyl-CoA (R02241, EC 2.3.1.51). Catalysed by 1-acyl-sn-glycerol-3-phosphate acyltransferase: DK63_1359.
  1,2-Diacyl-sn-glycerol <=> Phosphatidate. ATP + 1,2-Diacyl-sn-glycerol <=> ADP + Phosphatidate (R02240, EC 2.7.1.107). Catalysed by diacylglycerol kinase (ATP): DK63_451.
  Phosphatidylethanolamine <=> Phosphatidyl-N-methylethanolamine. S-Adenosyl-L-methionine + Phosphatidylethanolamine <=> S-Adenosyl-L-homocysteine + Phosphatidyl-N-methylethanolamine (R02056, EC 2.1.1.17). Catalysed by phosphatidylethanolamine/phosphatidyl-N-methylethanolamine N-methyltransferase: DK63_1491.
  Phosphatidyl-N-methylethanolamine <=> Phosphatidyl-N-dimethylethanolamine. S-Adenosyl-L-methionine + Phosphatidyl-N-methylethanolamine <=> S-Adenosyl-L-homocysteine + Phosphatidyl-N-dimethylethanolamine (R03424, EC 2.1.1.71). Catalysed by phosphatidylethanolamine/phosphatidyl-N-methylethanolamine N-methyltransferase: DK63_1491.
  Phosphatidyl-N-dimethylethanolamine <=> Phosphatidylcholine. S-Adenosyl-L-methionine + Phosphatidyl-N-dimethylethanolamine <=> S-Adenosyl-L-homocysteine + Phosphatidylcholine (R01320, EC 2.1.1.71). Catalysed by phosphatidylethanolamine/phosphatidyl-N-methylethanolamine N-methyltransferase: DK63_1491.
  ADP <=> ATP. ATP + NDP <=> ADP + Nucleoside triphosphate (R00331, EC 2.7.4.6). Catalysed by nucleoside-diphosphate kinase: DK63_149.
  L-Ornithine <=> L-Glutamate 5-semialdehyde. L-Ornithine + 2-Oxoglutarate <=> L-Glutamate 5-semialdehyde + L-Glutamate (R00667, EC 2.6.1.13). Catalysed by ornithine--oxo-acid transaminase: DK63_2799.
  L-Glutamate 5-semialdehyde <=> L-Glutamyl 5-phosphate. L-Glutamate 5-semialdehyde + Orthophosphate + NADP+ <=> L-Glutamyl 5-phosphate + NADPH + H+ (R03313, EC 1.2.1.41). Catalysed by glutamate-5-semialdehyde dehydrogenase: proA (DK63_1222).
  N-Acetyl-L-glutamate 5-semialdehyde <=> N-Acetyl-L-glutamate 5-phosphate. N-Acetyl-L-glutamate 5-semialdehyde + Orthophosphate + NADP+ <=> N-Acetyl-L-glutamate 5-phosphate + NADPH + H+ (R03443, EC 1.2.1.38). Catalysed by N-acetyl-gamma-glutamyl-phosphate reductase: argC (DK63_240).
  L-Ornithine <=> Putrescine. L-Ornithine <=> Putrescine + CO2 (R00670, EC 4.1.1.17). Catalysed by ornithine decarboxylase: DK63_2122.
  L-Ornithine <=> L-Proline. L-Ornithine <=> L-Proline + Ammonia (R00671, EC 4.3.1.12). Catalysed by ornithine cyclodeaminase: DK63_2841.
  sn-Glycerol 3-phosphate <=> Glycerone phosphate. sn-Glycerol 3-phosphate + NAD+ <=> Glycerone phosphate + NADH + H+ (R00842, EC 1.1.1.94). Catalysed by glycerol-3-phosphate dehydrogenase (NAD(P)+): DK63_1262.
  sn-Glycerol 3-phosphate <=> Glycerone phosphate. sn-Glycerol 3-phosphate + NADP+ <=> Glycerone phosphate + NADPH + H+ (R00844, EC 1.1.1.94). Catalysed by glycerol-3-phosphate dehydrogenase (NAD(P)+): DK63_1262.
  sn-Glycerol 3-phosphate <=> Glycerone phosphate. sn-Glycerol 3-phosphate + FAD <=> Glycerone phosphate + FADH2 (R00848, EC 1.1.5.3). Catalysed by glycerol-3-phosphate dehydrogenase: DK63_1736.
  sn-Glycerol 3-phosphate <=> 1-Acyl-sn-glycerol 3-phosphate. Acyl phosphate + sn-Glycerol 3-phosphate <=> 1-Acyl-sn-glycerol 3-phosphate + Orthophosphate (R12241, EC 2.3.1.275). Catalysed by acyl phosphate:glycerol-3-phosphate acyltransferase: plsY (DK63_2575).
  D-Ribulose 5-phosphate <=> D-Xylulose 5-phosphate (R01529, EC 5.1.3.1). Catalysed by ribulose-phosphate 3-epimerase: rpe (DK63_298).
  2-Polyprenyl-6-methoxyphenol <=> 2-Polyprenyl-6-methoxy-1,4-benzoquinone. 2-Polyprenyl-6-methoxyphenol + Oxygen <=> 2-Polyprenyl-6-methoxy-1,4-benzoquinone + H2O (R08773, EC 1.14.13.-). Catalysed by 2-octaprenyl-6-methoxyphenol hydroxylase: DK63_1271, DK63_2547.
  2-Polyprenyl-6-methoxy-1,4-benzoquinone <=> 2-Polyprenyl-3-methyl-6-methoxy-1,4-benzoquinone. 2-Polyprenyl-6-methoxy-1,4-benzoquinone + S-Adenosyl-L-methionine <=> 2-Polyprenyl-3-methyl-6-methoxy-1,4-benzoquinone + S-Adenosyl-L-homocysteine (R08774). Catalysed by demethylmenaquinone methyltransferase / 2-methoxy-6-polyprenyl-1,4-benzoquinol methylase: DK63_3008.
  D-Fructose 1,6-bisphosphate <=> Glycerone phosphate + D-Glyceraldehyde 3-phosphate (R01068, EC 4.1.2.13). Catalysed by fructose-bisphosphate aldolase, class II: fba (DK63_2816).
  D-Glyceraldehyde 3-phosphate <=> Glycerone phosphate (R01015, EC 5.3.1.1). Catalysed by triosephosphate isomerase (TIM): tpiA (DK63_574).
  D-Glyceraldehyde 3-phosphate <=> 3-Phospho-D-glyceroyl phosphate. D-Glyceraldehyde 3-phosphate + Orthophosphate + NAD+ <=> 3-Phospho-D-glyceroyl phosphate + NADH + H+ (R01061, EC 1.2.1.12). Catalysed by glyceraldehyde 3-phosphate dehydrogenase (phosphorylating): gap (DK63_1123).
  D-Glyceraldehyde 3-phosphate + D-Fructose 6-phosphate <=> D-Erythrose 4-phosphate + D-Xylulose 5-phosphate. D-Fructose 6-phosphate + D-Glyceraldehyde 3-phosphate <=> D-Erythrose 4-phosphate + D-Xylulose 5-phosphate (R01067, EC 2.2.1.1). Catalysed by transketolase: tkt (DK63_1122).
  D-Glyceraldehyde 3-phosphate + Sedoheptulose 7-phosphate <=> D-Xylulose 5-phosphate + D-Ribose 5-phosphate. Sedoheptulose 7-phosphate + D-Glyceraldehyde 3-phosphate <=> D-Ribose 5-phosphate + D-Xylulose 5-phosphate (R01641, EC 2.2.1.1). Catalysed by transketolase: tkt.
  D-Ribose 5-phosphate <=> 5-Phospho-alpha-D-ribose 1-diphosphate. ATP + D-Ribose 5-phosphate <=> AMP + 5-Phospho-alpha-D-ribose 1-diphosphate (R01049, EC 2.7.6.1). Catalysed by ribose-phosphate pyrophosphokinase: prs (DK63_939).
  D-Ribose 5-phosphate <=> D-Ribulose 5-phosphate (R01056, EC 5.3.1.6). Catalysed by ribose 5-phosphate isomerase A: rpiA (DK63_447).
  D-Glyceraldehyde 3-phosphate + Sedoheptulose 7-phosphate <=> D-Erythrose 4-phosphate + D-Fructose 6-phosphate. Sedoheptulose 7-phosphate + D-Glyceraldehyde 3-phosphate <=> D-Erythrose 4-phosphate + D-Fructose 6-phosphate (R08575, EC 2.2.1.2). Catalysed by transaldolase: fsa (DK63_1187).
  D-Fructose 6-phosphate <=> D-Fructose 1,6-bisphosphate. D-Fructose 1,6-bisphosphate + H2O <=> D-Fructose 6-phosphate + Orthophosphate (R00762, EC 3.1.3.11). Catalysed by fructose-1,6-bisphosphatase I: DK63_2817; fructose-1,6-bisphosphatase II / sedoheptulose-1,7-bisphosphatase: glpX (DK63_700).
  2-Oxoadipate <=> Glutaryl-CoA. 2-Oxoadipate + CoA + NAD+ <=> Glutaryl-CoA + CO2 + NADH + H+ (R01933, EC 1.2.1.-). Catalysed by dihydrolipoyl dehydrogenase: lpdA, lpdV; 2-oxoglutarate dehydrogenase E2 component (dihydrolipoamide succinyltransferase): sucB.
  Glutaryl-CoA <=> Crotonoyl-CoA. Glutaryl-CoA + Electron-transferring flavoprotein <=> Crotonoyl-CoA + Reduced electron-transferring flavoprotein + CO2 (R02488, EC 1.3.8.6). Catalysed by glutaryl-CoA dehydrogenase: DK63_524.
  Indole <=> L-Tryptophan. L-Serine + Indole <=> L-Tryptophan + H2O (R00674, EC 4.2.1.20). Catalysed by tryptophan synthase alpha chain: trpA; tryptophan synthase beta chain: trpB.
  L-Arginine <=> Urea + L-Ornithine. L-Arginine + H2O <=> L-Ornithine + Urea (R00551, EC 3.5.3.1). Catalysed by arginase: rocF (DK63_2842).
  Agmatine <=> Putrescine. Agmatine + H2O <=> Putrescine + Urea (R01157, EC 3.5.3.11). Catalysed by agmatinase: DK63_1324, speB (DK63_241).
  Propanoyl-CoA <=> (S)-Methylmalonyl-CoA. ATP + Propanoyl-CoA + HCO3- <=> ADP + Orthophosphate + (S)-Methylmalonyl-CoA (R01859, EC 6.4.1.3). Catalysed by propionyl-CoA carboxylase alpha subunit: pccA (DK63_623); propionyl-CoA carboxylase beta subunit: pccB (DK63_622).
  Prephenate <=> 3-(4-Hydroxyphenyl)pyruvate. Prephenate + NAD+ <=> 3-(4-Hydroxyphenyl)pyruvate + CO2 + NADH + H+ (R01728, EC 1.3.1.12). Catalysed by cyclohexadieny/prephenate dehydrogenase: DK63_1354.
  Isocitrate <=> Oxalosuccinate. Isocitrate + NADP+ <=> Oxalosuccinate + NADPH + H+ (R01899, EC 1.1.1.42). Catalysed by isocitrate dehydrogenase: DK63_632.
  Oxalosuccinate <=> 2-Oxoglutarate. Oxalosuccinate <=> 2-Oxoglutarate + CO2 (R00268, EC 1.1.1.42). Catalysed by isocitrate dehydrogenase: DK63_632.
  (S)-Malate <=> Fumarate. (S)-Malate <=> Fumarate + H2O (R01082, EC 4.2.1.2). Catalysed by fumarate hydratase, class I: DK63_399; fumarate hydratase, class II: fumC (DK63_2207).
  D-Glucose 1-phosphate <=> alpha-D-Glucose 6-phosphate (R00959, EC 5.4.2.2). Catalysed by phosphoglucomutase: pgm (DK63_1602).
  alpha-D-Glucose 6-phosphate <=> beta-D-Glucose 6-phosphate (R02739, EC 5.3.1.9). Catalysed by glucose-6-phosphate isomerase: DK63_1855.
  beta-D-Glucose 6-phosphate <=> D-Glucono-1,5-lactone 6-phosphate. beta-D-Glucose 6-phosphate + NADP+ <=> D-Glucono-1,5-lactone 6-phosphate + NADPH + H+ (R02736, EC 1.1.1.363, 1.1.1.49). Catalysed by glucose-6-phosphate 1-dehydrogenase: zwf (DK63_2730).
  D-Glucono-1,5-lactone 6-phosphate <=> 6-Phospho-D-gluconate. D-Glucono-1,5-lactone 6-phosphate + H2O <=> 6-Phospho-D-gluconate (R02035, EC 3.1.1.31). Catalysed by 6-phosphogluconolactonase: pgl (DK63_2731).
  6-Phospho-D-gluconate <=> D-Ribulose 5-phosphate. 6-Phospho-D-gluconate + NADP+ <=> D-Ribulose 5-phosphate + CO2 + NADPH + H+ (R01528, EC 1.1.1.44). Catalysed by 6-phosphogluconate dehydrogenase: gnd (DK63_2132).
  6-Phospho-D-gluconate <=> D-Ribulose 5-phosphate. 6-Phospho-D-gluconate + NAD+ <=> D-Ribulose 5-phosphate + CO2 + NADH + H+ (R10221, EC 1.1.1.343). Catalysed by 6-phosphogluconate dehydrogenase: gnd.
  beta-D-Glucose 6-phosphate <=> D-Glucono-1,5-lactone 6-phosphate. beta-D-Glucose 6-phosphate + NAD+ <=> D-Glucono-1,5-lactone 6-phosphate + NADH + H+ (R10907, EC 1.1.1.363). Catalysed by glucose-6-phosphate 1-dehydrogenase: zwf.
  alpha-D-Glucose 6-phosphate <=> beta-D-Fructose 6-phosphate (R02740, EC 5.3.1.9). Catalysed by glucose-6-phosphate isomerase: DK63_1855.
  alpha-D-Glucose 6-phosphate <=> D-Fructose 6-phosphate (R13199, EC 5.3.1.9). Catalysed by glucose-6-phosphate isomerase: DK63_1855.
  D-Glucose 1-phosphate <=> D-Glucose 6-phosphate (R08639, EC 5.4.2.2). Catalysed by phosphoglucomutase: pgm.
  D-Glucose 6-phosphate <=> D-Glucose. ATP + D-Glucose <=> ADP + D-Glucose 6-phosphate (R00299, EC 2.7.1.2). Catalysed by glucokinase: glk (DK63_2990).
  D-Glucose 6-phosphate <=> D-Fructose 6-phosphate (R00771, EC 5.3.1.9). Catalysed by glucose-6-phosphate isomerase: DK63_1855.
  1D-myo-Inositol 3-phosphate <=> myo-Inositol. 1D-myo-Inositol 3-phosphate + H2O <=> myo-Inositol + Orthophosphate (R01187, EC 3.1.3.25). Catalysed by myo-inositol-1(or 4)-monophosphatase: suhB (DK63_1108), DK63_2224, DK63_2679.
  myo-Inositol <=> 2,4,6/3,5-Pentahydroxycyclohexanone. myo-Inositol + NAD+ <=> 2,4,6/3,5-Pentahydroxycyclohexanone + NADH + H+ (R01183, EC 1.1.1.18). Catalysed by myo-inositol 2-dehydrogenase / D-chiro-inositol 1-dehydrogenase: idhA (DK63_2673).
  L-Homoserine <=> O-Succinyl-L-homoserine. Succinyl-CoA + L-Homoserine <=> CoA + O-Succinyl-L-homoserine (R01777, EC 2.3.1.46). Catalysed by homoserine O-succinyltransferase/O-acetyltransferase: metA (DK63_2466).
  Succinate <=> Succinyl-CoA. ATP + Succinate + CoA <=> ADP + Orthophosphate + Succinyl-CoA (R00405, EC 6.2.1.5). Catalysed by succinyl-CoA synthetase alpha subunit: sucD (DK63_1296); succinyl-CoA synthetase beta subunit: sucC (DK63_1297).
  Succinate <=> Fumarate. Quinone + Succinate <=> Hydroquinone + Fumarate (R02164, EC 1.3.5.1). Catalysed by succinate dehydrogenase flavoprotein subunit: sdhA (DK63_1274); succinate dehydrogenase iron-sulfur subunit: DK63_1273; succinate dehydrogenase cytochrome b subunit: sdhC (DK63_1276); succinate dehydrogenase membrane anchor subunit: sdhD (DK63_1275).
  Succinate <=> Succinyl-CoA. Succinyl-CoA + Acetate <=> Acetyl-CoA + Succinate (R10343, EC 2.8.3.18). Catalysed by succinyl-CoA:acetate CoA-transferase: DK63_494.
  L-Threonine <=> Glycine. L-Threonine <=> Glycine + Acetaldehyde (R00751, EC 4.1.2.48). Catalysed by threonine aldolase: psald (DK63_3202).
  L-Threonine <=> 2-Oxobutanoate. L-Threonine <=> 2-Oxobutanoate + Ammonia (R00996, EC 4.3.1.19). Catalysed by threonine dehydratase: ilvA.
  Penicillin <=> 6-Aminopenicillanate. Penicillin + H2O <=> Carboxylate + 6-Aminopenicillanate (R02170, EC 3.5.1.11). Catalysed by penicillin G amidase: DK63_3044.
  Fe-coproporphyrin III <=> Coproporphyrin III. Fe-coproporphyrin III + 2 H+ <=> Coproporphyrin III + Fe2+ (R11329, EC 4.99.1.9). Catalysed by protoporphyrin/coproporphyrin ferrochelatase: hemH.
  Aminofructose 6-phosphate <=> Iminoerythrose 4-phosphate. Aminofructose 6-phosphate + D-Ribose 5-phosphate <=> Iminoerythrose 4-phosphate + Sedoheptulose 7-phosphate (R06590, EC 2.2.1.1). Catalysed by transketolase: tkt.
  AMP <=> ADP. ATP + AMP <=> 2 ADP (R00127, EC 2.7.4.3). Catalysed by adenylate kinase: DK63_180, DK63_644.
  IMP <=> 1-(5'-Phosphoribosyl)-5-formamido-4-imidazolecarboxamide. IMP + H2O <=> 1-(5'-Phosphoribosyl)-5-formamido-4-imidazolecarboxamide (R01127, EC 3.5.4.10). Catalysed by phosphoribosylaminoimidazolecarboxamide formyltransferase / IMP cyclohydrolase: purH (DK63_1198).
  IMP <=> Xanthosine 5'-phosphate. IMP + NAD+ + H2O <=> Xanthosine 5'-phosphate + NADH + H+ (R01130, EC 1.1.1.205). Catalysed by IMP dehydrogenase: guaB (DK63_2352).
  Xanthosine 5'-phosphate <=> Xanthine. Xanthosine 5'-phosphate + Diphosphate <=> Xanthine + 5-Phospho-alpha-D-ribose 1-diphosphate (R02142, EC 2.4.2.22, 2.4.2.8). Catalysed by hypoxanthine phosphoribosyltransferase: hpt (DK63_1350); xanthine phosphoribosyltransferase: DK63_482.
  Xanthosine 5'-phosphate <=> Xanthosine. Xanthosine 5'-phosphate + H2O <=> Xanthosine + Orthophosphate (R02719, EC 3.1.3.5). Catalysed by 5'/3'-nucleotidase: surE (DK63_332).
  L-Asparagine <=> L-Aspartate. L-Asparagine + H2O <=> L-Aspartate + Ammonia (R00485, EC 3.5.1.1). Catalysed by L-asparaginase: DK63_1327, DK63_1329.
  Sulfate <=> Adenylyl sulfate. ATP + Sulfate <=> Diphosphate + Adenylyl sulfate (R00529, EC 2.7.7.4). Catalysed by bifunctional enzyme CysN/CysC: cysC (DK63_1730); sulfate adenylyltransferase subunit 2: cysD (DK63_1729).
  Ethanol <=> Acetaldehyde. Ethanol + NAD+ <=> Acetaldehyde + NADH + H+ (R00754, EC 1.1.1.1). Catalysed by alcohol dehydrogenase: DK63_2693, DK63_300; S-(hydroxymethyl)glutathione dehydrogenase / alcohol dehydrogenase: DK63_1669; alcohol dehydrogenase, propanol-preferring: DK63_1739, DK63_497.
  5-Phosphoribosylamine <=> 5-Phospho-alpha-D-ribose 1-diphosphate. 5-Phosphoribosylamine + Diphosphate + L-Glutamate <=> L-Glutamine + 5-Phospho-alpha-D-ribose 1-diphosphate + H2O (R01072, EC 2.4.2.14). Catalysed by amidophosphoribosyltransferase: purF (DK63_2002).
  Butanoyl-CoA <=> Crotonoyl-CoA. Butanoyl-CoA + FAD <=> FADH2 + Crotonoyl-CoA (R01175, EC 1.3.8.1, 1.3.8.7). Catalysed by butyryl-CoA dehydrogenase: DK63_2428; acyl-CoA dehydrogenase: DK63_2750.
  alpha-D-Glucose <=> beta-D-Glucose (R01602, EC 5.1.3.3). Catalysed by aldose 1-epimerase: galm (DK63_306).
  beta-D-Glucose <=> beta-D-Glucose 6-phosphate. ATP + beta-D-Glucose <=> ADP + beta-D-Glucose 6-phosphate (R01600, EC 2.7.1.2). Catalysed by glucokinase: glk.
  Apo-[acyl-carrier protein] <=> Acyl-carrier protein. CoA + Apo-[acyl-carrier protein] <=> Adenosine 3',5'-bisphosphate + Acyl-carrier protein (R01625, EC 2.7.8.7). Catalysed by holo-[acyl-carrier protein] synthase: acpS (DK63_116); enterobactin synthetase component D / holo-[acyl-carrier protein] synthase: DK63_3163.
  alpha-D-Glucose <=> alpha-D-Glucose 6-phosphate. ATP + alpha-D-Glucose <=> ADP + alpha-D-Glucose 6-phosphate (R01786, EC 2.7.1.2). Catalysed by glucokinase: glk.
  (S)-3-Hydroxybutanoyl-CoA <=> Acetoacetyl-CoA. (S)-3-Hydroxybutanoyl-CoA + NAD+ <=> Acetoacetyl-CoA + NADH + H+ (R01975, EC 1.1.1.35). Catalysed by 3-hydroxyacyl-CoA dehydrogenase / enoyl-CoA hydratase / 3-hydroxybutyryl-CoA epimerase: DK63_2746.
  N-Acetylornithine <=> N-Acetyl-L-glutamate 5-semialdehyde. N-Acetylornithine + 2-Oxoglutarate <=> N-Acetyl-L-glutamate 5-semialdehyde + L-Glutamate (R02283, EC 2.6.1.11). Catalysed by acetylornithine/N-succinyldiaminopimelate aminotransferase: argD (DK63_1870).
  (S)-3-Hydroxybutanoyl-CoA <=> Crotonoyl-CoA. (S)-3-Hydroxybutanoyl-CoA <=> Crotonoyl-CoA + H2O (R03026, EC 4.2.1.150, 4.2.1.17). Catalysed by enoyl-CoA hydratase: DK63_1546, DK63_2235, DK63_3046; short-chain-enoyl-CoA hydratase: DK63_1411; 3-hydroxyacyl-CoA dehydrogenase / enoyl-CoA hydratase / 3-hydroxybutyryl-CoA epimerase: DK63_2746.
  (S)-2-Methylbutanoyl-CoA <=> 2-Methylbut-2-enoyl-CoA. (S)-2-Methylbutanoyl-CoA + Acceptor <=> 2-Methylbut-2-enoyl-CoA + Reduced acceptor (R03172, EC 1.3.8.1, 1.3.8.7). Catalysed by butyryl-CoA dehydrogenase: DK63_2428; acyl-CoA dehydrogenase: DK63_2750.
  Links (S)-2-Methylbutanoyl-CoA and CoA. (S)-2-Methylbutanoyl-CoA + Enzyme N6-(dihydrolipoyl)lysine <=> CoA + [Dihydrolipoyllysine-residue (2-methylpropanoyl)transferase] S-(2-methylbutanoyl)dihydrolipoyllysine (R03174, EC 2.3.1.168). Catalysed by 2-oxoisovalerate dehydrogenase E2 component (dihydrolipoyl transacylase): bkdB (DK63_2499).
  5-Phosphoribosylamine <=> 5'-Phosphoribosylglycinamide. ATP + 5-Phosphoribosylamine + Glycine <=> ADP + Orthophosphate + 5'-Phosphoribosylglycinamide (R04144, EC 6.3.4.13). Catalysed by phosphoribosylamine---glycine ligase: purD (DK63_1972).
  5'-Phosphoribosylglycinamide <=> 5'-Phosphoribosyl-N-formylglycinamide. 10-Formyltetrahydrofolate + 5'-Phosphoribosylglycinamide <=> Tetrahydrofolate + 5'-Phosphoribosyl-N-formylglycinamide (R04325, EC 2.1.2.2). Catalysed by phosphoribosylglycinamide formyltransferase 1: purN (DK63_164).
  5'-Phosphoribosyl-N-formylglycinamide <=> 2-(Formamido)-N1-(5'-phosphoribosyl)acetamidine. ATP + 5'-Phosphoribosyl-N-formylglycinamide + L-Glutamine + H2O <=> ADP + Orthophosphate + 2-(Formamido)-N1-(5'-phosphoribosyl)acetamidine + L-Glutamate (R04463, EC 6.3.5.3). Catalysed by phosphoribosylformylglycinamidine synthase subunit PurS: purS (DK63_291); phosphoribosylformylglycinamidine synthase subunit PurQ / glutaminase: purQ; phosphoribosylformylglycinamidine synthase subunit PurL: purL (DK63_287).
  2-(Formamido)-N1-(5'-phosphoribosyl)acetamidine <=> Aminoimidazole ribotide. ATP + 2-(Formamido)-N1-(5'-phosphoribosyl)acetamidine <=> ADP + Orthophosphate + Aminoimidazole ribotide (R04208, EC 6.3.3.1). Catalysed by phosphoribosylformylglycinamidine cyclo-ligase: purM (DK63_165).
  Aminoimidazole ribotide <=> 5-Carboxyamino-1-(5-phospho-D-ribosyl)imidazole. ATP + Aminoimidazole ribotide + HCO3- <=> ADP + Orthophosphate + 5-Carboxyamino-1-(5-phospho-D-ribosyl)imidazole (R07404, EC 6.3.4.18). Catalysed by 5-(carboxyamino)imidazole ribonucleotide synthase: purK (DK63_1138).
  5-Carboxyamino-1-(5-phospho-D-ribosyl)imidazole <=> 1-(5-Phospho-D-ribosyl)-5-amino-4-imidazolecarboxylate (R07405, EC 5.4.99.18). Catalysed by 5-(carboxyamino)imidazole ribonucleotide mutase: purE (DK63_1137).
  1-(5-Phospho-D-ribosyl)-5-amino-4-imidazolecarboxylate <=> 1-(5'-Phosphoribosyl)-5-amino-4-(N-succinocarboxamide)-imidazole. ATP + 1-(5-Phospho-D-ribosyl)-5-amino-4-imidazolecarboxylate + L-Aspartate <=> ADP + Orthophosphate + 1-(5'-Phosphoribosyl)-5-amino-4-(N-succinocarboxamide)-imidazole (R04591, EC 6.3.2.6). Catalysed by phosphoribosylaminoimidazole-succinocarboxamide synthase: purC (DK63_292).
  1-(5'-Phosphoribosyl)-5-amino-4-(N-succinocarboxamide)-imidazole <=> 1-(5'-Phosphoribosyl)-5-amino-4-imidazolecarboxamide. 1-(5'-Phosphoribosyl)-5-amino-4-(N-succinocarboxamide)-imidazole <=> Fumarate + 1-(5'-Phosphoribosyl)-5-amino-4-imidazolecarboxamide (R04559, EC 4.3.2.2). Catalysed by adenylosuccinate lyase: purB (DK63_297).
  1-(5'-Phosphoribosyl)-5-amino-4-imidazolecarboxamide <=> 1-(5'-Phosphoribosyl)-5-formamido-4-imidazolecarboxamide. 10-Formyltetrahydrofolate + 1-(5'-Phosphoribosyl)-5-amino-4-imidazolecarboxamide <=> Tetrahydrofolate + 1-(5'-Phosphoribosyl)-5-formamido-4-imidazolecarboxamide (R04560, EC 2.1.2.3). Catalysed by phosphoribosylaminoimidazolecarboxamide formyltransferase / IMP cyclohydrolase: purH.
  (2S,3S)-3-Hydroxy-2-methylbutanoyl-CoA <=> 2-Methylacetoacetyl-CoA. (2S,3S)-3-Hydroxy-2-methylbutanoyl-CoA + NAD+ <=> 2-Methylacetoacetyl-CoA + NADH + H+ (R04203, EC 1.1.1.35). Catalysed by 3-hydroxyacyl-CoA dehydrogenase / enoyl-CoA hydratase / 3-hydroxybutyryl-CoA epimerase: DK63_2746.
  (2S,3S)-3-Hydroxy-2-methylbutanoyl-CoA <=> 2-Methylbut-2-enoyl-CoA. (2S,3S)-3-Hydroxy-2-methylbutanoyl-CoA <=> 2-Methylbut-2-enoyl-CoA + H2O (R04204, EC 4.2.1.17). Catalysed by enoyl-CoA hydratase: DK63_1546, DK63_2235, DK63_3046; 3-hydroxyacyl-CoA dehydrogenase / enoyl-CoA hydratase / 3-hydroxybutyryl-CoA epimerase: DK63_2746.
  2-Octaprenyl-6-methoxy-1,4-benzoquinone <=> 2-Octaprenyl-3-methyl-6-methoxy-1,4-benzoquinone. 2-Octaprenyl-6-methoxy-1,4-benzoquinone + S-Adenosyl-L-methionine <=> 2-Octaprenyl-3-methyl-6-methoxy-1,4-benzoquinone + S-Adenosyl-L-homocysteine (R04990). Catalysed by demethylmenaquinone methyltransferase / 2-methoxy-6-polyprenyl-1,4-benzoquinol methylase: DK63_3008.
  2-Octaprenyl-3-methyl-5-hydroxy-6-methoxy-1,4-benzoquinone <=> Ubiquinone-8. 2-Octaprenyl-3-methyl-5-hydroxy-6-methoxy-1,4-benzoquinone + S-Adenosyl-L-methionine <=> Ubiquinone-8 + S-Adenosyl-L-homocysteine (R05614, EC 2.1.1.64). Catalysed by 2-polyprenyl-6-hydroxyphenyl methylase / 3-demethylubiquinone-9 3-methyltransferase: ubiG.
  UDP-glucose <=> D-Glucose 1-phosphate. UTP + D-Glucose 1-phosphate <=> Diphosphate + UDP-glucose (R00289, EC 2.7.7.9). Catalysed by UTP--glucose-1-phosphate uridylyltransferase: galU (DK63_2096).
  D-Fructose <=> D-Fructose 6-phosphate. ATP + D-Fructose <=> ADP + D-Fructose 6-phosphate (R00760, EC 2.7.1.4). Catalysed by fructokinase: DK63_1656.
  (S)-3-Methyl-2-oxopentanoic acid + Enzyme N6-(lipoyl)lysine <=> [Dihydrolipoyllysine-residue (2-methylpropanoyl)transferase] S-(2-methylbutanoyl)dihydrolipoyllysine + CO2 (R04225, EC 1.2.4.4). Catalysed by 2-oxoisovalerate dehydrogenase E1 component subunit alpha: bkdA1 (DK63_2497); 2-oxoisovalerate dehydrogenase E1 component subunit beta: bkdA2 (DK63_2498); 2-oxoisovalerate dehydrogenase E1 component: DK63_3048, DK63_3185.
  Prephytoene diphosphate <=> all-trans-Phytoene + Diphosphate (R07270, EC 2.5.1.32). Catalysed by 15-cis-phytoene synthase: DK63_339.
  Enzyme N6-(dihydrolipoyl)lysine + NAD+ <=> Enzyme N6-(lipoyl)lysine + NADH + H+ (R07618, EC 1.8.1.4). Catalysed by dihydrolipoyl dehydrogenase: lpdA, lpdV.

Other genes on the map
  hss (DK63_2103): homospermidine synthase [K00808; EC 2.5.1.44]
  ppdK (DK63_2052): pyruvate, phosphate dikinase [K01006; EC 2.7.9.1]
  plsX (DK63_228): fatty acid/phospholipid synthesis protein PlsX [K03621; EC 2.3.1.274]
  DK63_2298: SCP-2 sterol transfer family protein [K24843]

This pathway is Biosynthesis of secondary metabolites - Brucella melitensis bv. 1 16M.
KEGG pathway bmel01110

Modules complete in this genome
  Cysteine biosynthesis, serine => cysteine (M00021)
  Shikimate pathway, phosphoenolpyruvate + erythrose-4P => chorismate (M00022)
  Tryptophan biosynthesis, chorismate => tryptophan (M00023)
  Histidine biosynthesis, PRPP => histidine (M00026)
  Glyoxylate cycle (M00012)
  Threonine biosynthesis, aspartate => homoserine => threonine (M00018)
  Leucine biosynthesis, 2-oxoisovalerate => 2-oxoisocaproate (M00432)

Related pathways
  Glycolysis / Gluconeogenesis; Citrate cycle (TCA cycle); Pentose phosphate pathway; Ascorbate and aldarate metabolism; Ubiquinone and other terpenoid-quinone biosynthesis; Arginine biosynthesis; Purine metabolism; Alanine, aspartate and glutamate metabolism; Glycine, serine and threonine metabolism; Monobactam biosynthesis; Cysteine and methionine metabolism; Valine, leucine and isoleucine degradation; Valine, leucine and isoleucine biosynthesis; Lysine biosynthesis; Carbapenem biosynthesis; Histidine metabolism; Tryptophan metabolism; Phenylalanine, tyrosine and tryptophan biosynthesis; Novobiocin biosynthesis; Phosphonate and phosphinate metabolism; Cyanoamino acid metabolism; Starch and sucrose metabolism; Streptomycin biosynthesis; Polyketide sugar unit biosynthesis; Glycerophospholipid metabolism; Glyoxylate and dicarboxylate metabolism; Butanoate metabolism; Riboflavin metabolism; Pantothenate and CoA biosynthesis; Porphyrin metabolism; Terpenoid backbone biosynthesis; Carotenoid biosynthesis; Biosynthesis of various plant secondary metabolites; Biosynthesis of siderophore group nonribosomal peptides
